Glycolysis / Gluconeogenesis/Biosynthesis of phenylpropanoids/Biosynthesis of terpenoids and steroids/Biosynthesis of alkaloids derived from shikimate pathway/Biosynthesis of alkaloids derived from ornithine, lysine and nicotinic acid/Biosynthesis of alkaloids derived from histidine and purine/Biosynthesis of alkaloids derived from terpenoid and polyketide in Arabidopsis thaliana
Subsystem of ArabidopsisJuvenileLeafModel (emilpaulitz/PCM), a genome-scale metabolic model of Arabidopsis thaliana. It holds 5 reactions and 6 genes.

- 2-phosphoglycerate <=> 3-phosphoglycerate in the plastid. Phosphoglycerate mutase (EC 5.4.2.1), encoded by AT1G22170 or iPGAM2 or iPGAM1.
- 2-phosphoglycerate <=> 3-phosphoglycerate in the cytoplasm. Phosphoglycerate mutase (EC 5.4.2.1), encoded by AT1G22170 or iPGAM2 or iPGAM1.
- 2-phosphoglycerate <=> H2O + phosphoenolpyruvate in the peroxisome. Phosphopyruvate hydratase (EC 4.2.1.11), encoded by LOS2 or ENOC or ENO1.
- 2-phosphoglycerate <=> H2O + phosphoenolpyruvate in the plastid. Phosphopyruvate hydratase (EC 4.2.1.11), encoded by LOS2 or ENOC or ENO1.
- 2-phosphoglycerate <=> phosphoenolpyruvate + H2O in the cytoplasm. Phosphopyruvate hydratase (EC 4.2.1.11), encoded by LOS2 or ENOC or ENO1.

Genes: AT1G22170, iPGAM2, iPGAM1, LOS2, ENOC, ENO1